One subsystem of ecoli_k12_genome (kshitijtandon/fisabio-gapseq-workshop), a genome-scale metabolic model of an organism or community that the file does not name: 3 reactions and 1 gene.

- Quinate + Pyrroloquinoline-quinone => 5-Dehydroquinate + PQQH2 in the cytosol. Quinate:pyrroloquinoline-quinone 3-oxidoreductase (EC 1.1.5.8), encoded by NP_414666.1.
- Pyrroloquinoline-quinone + Shikimate => PQQH2 + 3-Dehydroshikimate in the cytosol. Shikimate:pyrroloquinoline-quinone 3-oxidoreductase (EC 1.1.5.8), encoded by NP_414666.1.
- Quinate + C15602 => 5-Dehydroquinate + Reduced quinone in the cytosol. quinate:quinone 3-oxidoreductase (EC 1.1.5.8), encoded by NP_414666.1.

Subsystem: shikimate degradation I